# Ubiquinone and other terpenoid-quinone biosynthesis - Pantoea sp. SO10
KEGG pathway pans00130
Organism: Pantoea sp. SO10 (Prokaryotes > Bacteria > Enterobacteria > Pantoea)
Genes are placed on KEGG's reference pathway by orthology. The organism may not use every step.
Class: Metabolism > Metabolism of cofactors and vitamins

Ubiquinone (UQ), also called coenzyme Q, and plastoquinone (PQ) are electron carriers in oxidative phosphorylation and photosynthesis, respectively. The quinoid nucleus of ubiquinone is derived from the shikimate pathway; 4-hydroxybenzoate is directly formed from chorismate in bacteria, while it can be formed from either chorismate or tyrosine in yeast. The following biosynthesis of terpenoid moiety involves reactions of prenylation, decarboxylation, and three hydroxylations alternating with three methylations. The order of these reactions are somewhat different between bacteria and yeast. Phylloquinone (vitamin K1), menaquinone (vitamin K2), and tocopherol (vitamin E) are fat-soluble vitamins. Phylloquinone is a compound present in all photosynthetic plants serving as a cofactor for photosystem I-mediated electron transport. Menaquinone is an obligatory component of the electron-transfer pathway in bacteria.

## Ubiquinone biosynthesis, prokaryotes, chorismate (+ polyprenyl-PP) => ubiquinol (module M00117, complete in this genome)
1. Chorismate <=> 4-Hydroxybenzoate. 4-Hydroxybenzoate + Pyruvate <=> Chorismate (R01302, EC 4.1.3.40). Catalysed by chorismate lyase: ubiC (FCN45_01535).
2. 4-Hydroxybenzoate + all-trans-Polyprenyl diphosphate => 4-Hydroxy-3-polyprenylbenzoate. all-trans-Polyprenyl diphosphate + 4-Hydroxybenzoate <=> 4-Hydroxy-3-polyprenylbenzoate + Diphosphate (R05000, EC 2.5.1.39). Catalysed by 4-hydroxybenzoate polyprenyltransferase: FCN45_01540.
3. 4-Hydroxy-3-polyprenylbenzoate => 2-Polyprenylphenol. 2-Polyprenylphenol + CO2 <=> 4-Hydroxy-3-polyprenylbenzoate (R04985, EC 4.1.1.98). Catalysed by 4-hydroxy-3-polyprenylbenzoate decarboxylase: ubiD (FCN45_01000); flavin prenyltransferase: FCN45_13340.
4. 2-Polyprenylphenol => 2-Polyprenyl-6-hydroxyphenol. 2-Polyprenylphenol + NADPH + H+ + Oxygen <=> 2-Polyprenyl-6-hydroxyphenol + NADP+ + H2O (R08768, EC 1.14.13.240). Catalysed by 2-polyprenylphenol 6-hydroxylase: ubiI (FCN45_15435).
5. 2-Polyprenyl-6-hydroxyphenol => 2-Polyprenyl-6-methoxyphenol. 2-Polyprenyl-6-hydroxyphenol + S-Adenosyl-L-methionine <=> 2-Polyprenyl-6-methoxyphenol + S-Adenosyl-L-homocysteine (R08769, EC 2.1.1.222). Catalysed by 2-polyprenyl-6-hydroxyphenyl methylase / 3-demethylubiquinone-9 3-methyltransferase: ubiG (FCN45_13135).
6. 2-Polyprenyl-6-methoxyphenol => 2-Methoxy-6-all-trans-polyprenyl-1,4-benzoquinol. 2-Polyprenyl-6-methoxyphenol + Oxygen <=> 2-Methoxy-6-all-trans-polyprenyl-1,4-benzoquinol + H2O (R12658, EC 1.14.13.-). Catalysed by 2-octaprenyl-6-methoxyphenol hydroxylase: ubiH (FCN45_15440).
7. 2-Methoxy-6-all-trans-polyprenyl-1,4-benzoquinol => 5-Methoxy-2-methyl-3-(all-trans-polyprenyl)benzene-1,4-diol. S-Adenosyl-L-methionine + 2-Methoxy-6-all-trans-polyprenyl-1,4-benzoquinol <=> S-Adenosyl-L-homocysteine + 5-Methoxy-2-methyl-3-(all-trans-polyprenyl)benzene-1,4-diol (R09737, EC 2.1.1.201). Catalysed by demethylmenaquinone methyltransferase / 2-methoxy-6-polyprenyl-1,4-benzoquinol methylase: ubiE (FCN45_00955).
8. 5-Methoxy-2-methyl-3-(all-trans-polyprenyl)benzene-1,4-diol => 3-Demethylubiquinol. 5-Methoxy-2-methyl-3-(all-trans-polyprenyl)benzene-1,4-diol + Reduced acceptor + Oxygen <=> 3-Demethylubiquinol + Acceptor + H2O (R12067, EC 1.14.99.60). Catalysed by 3-demethoxyubiquinol 3-hydroxylase: ubiF (FCN45_05660).
9. 3-Demethylubiquinol => Ubiquinol. S-Adenosyl-L-methionine + 3-Demethylubiquinol <=> S-Adenosyl-L-homocysteine + Ubiquinol (R12657, EC 2.1.1.64). Catalysed by 2-polyprenyl-6-hydroxyphenyl methylase / 3-demethylubiquinone-9 3-methyltransferase: ubiG.

## Ubiquinone biosynthesis, O2-independent, prokaryotes, chorismate (+ polyprenyl-PP) => ubiquinol (module M00989, complete in this genome)
1. Chorismate <=> 4-Hydroxybenzoate. Reaction R01302 (ubiC), as in step 1 of module M00117.
2. 4-Hydroxybenzoate + all-trans-Polyprenyl diphosphate => 4-Hydroxy-3-polyprenylbenzoate. Reaction R05000 (FCN45_01540), as in step 2 of module M00117.
3. 4-Hydroxy-3-polyprenylbenzoate => 2-Polyprenylphenol. Reaction R04985 (ubiD, FCN45_13340), as in step 3 of module M00117.
4. 2-Polyprenylphenol => 2-Polyprenyl-6-hydroxyphenol. 2-Polyprenylphenol + Prephenate + Acceptor <=> 2-Polyprenyl-6-hydroxyphenol + Phenylpyruvate + CO2 + Reduced acceptor (R13439, EC 1.97.1.15). Catalysed by 2-(all-trans-polyprenyl)phenol 6-hydroxylase (prephenate) UbiU: FCN45_02585; 2-(all-trans-polyprenyl)phenol 6-hydroxylase (prephenate) UbiV: FCN45_02580.
5. 2-Polyprenyl-6-hydroxyphenol => 2-Polyprenyl-6-methoxyphenol. Reaction R08769 (ubiG), as in step 5 of module M00117.
6. 2-Polyprenyl-6-methoxyphenol => 2-Methoxy-6-all-trans-polyprenyl-1,4-benzoquinol. 2-Polyprenyl-6-methoxyphenol + Prephenate + Acceptor <=> 2-Methoxy-6-all-trans-polyprenyl-1,4-benzoquinol + Phenylpyruvate + CO2 + Reduced acceptor (R13440, EC 1.97.1.15). Catalysed by 2-(all-trans-polyprenyl)phenol 6-hydroxylase (prephenate) UbiU: FCN45_02585; 2-(all-trans-polyprenyl)phenol 6-hydroxylase (prephenate) UbiV: FCN45_02580.
7. 2-Methoxy-6-all-trans-polyprenyl-1,4-benzoquinol => 5-Methoxy-2-methyl-3-(all-trans-polyprenyl)benzene-1,4-diol. Reaction R09737 (ubiE), as in step 7 of module M00117.
8. 5-Methoxy-2-methyl-3-(all-trans-polyprenyl)benzene-1,4-diol => 3-Demethylubiquinol. 5-Methoxy-2-methyl-3-(all-trans-polyprenyl)benzene-1,4-diol + Prephenate + Acceptor <=> 3-Demethylubiquinol + Phenylpyruvate + CO2 + Reduced acceptor (R13441, EC 1.97.1.15). Catalysed by 2-(all-trans-polyprenyl)phenol 6-hydroxylase (prephenate) UbiU: FCN45_02585; 2-(all-trans-polyprenyl)phenol 6-hydroxylase (prephenate) UbiV: FCN45_02580.
9. 3-Demethylubiquinol => Ubiquinol. Reaction R12657 (ubiG), as in step 9 of module M00117.

## Further reactions
  Chorismate <=> Isochorismate (R01717, EC 5.4.4.2). Catalysed by isochorismate synthase: FCN45_02405.
  1,4-Dihydroxy-2-naphthoyl-CoA => 1,4-Dihydroxy-2-naphthoate. 1,4-Dihydroxy-2-naphthoyl-CoA + H2O <=> 1,4-Dihydroxy-2-naphthoate + CoA (R07262, EC 3.1.2.28). Catalysed by 1,4-dihydroxy-2-naphthoyl-CoA hydrolase: FCN45_02385.
  Demethylmenaquinol => Menaquinol. Demethylmenaquinol + S-Adenosyl-L-methionine <=> Menaquinol + S-Adenosyl-L-homocysteine (R09736, EC 2.1.1.163). Catalysed by demethylmenaquinone methyltransferase / 2-methoxy-6-polyprenyl-1,4-benzoquinol methylase: ubiE.
  Phylloquinone => Phylloquinol. Phylloquinone + NADH + H+ <=> Phylloquinol + NAD+ (R03816, EC 1.6.5.2). Catalysed by NAD(P)H dehydrogenase (quinone): FCN45_02810, FCN45_20425; NAD(P)H dehydrogenase (quinone): wrbA (FCN45_07155); NAD(P)H dehydrogenase (quinone): FCN45_15820.
  Links 2-Polyprenyl-3-methyl-6-methoxy-1,4-benzoquinone and 2-Polyprenyl-3-methyl-5-hydroxy-6-methoxy-1,4-benzoquinone. 2-Polyprenyl-3-methyl-6-methoxy-1,4-benzoquinone + Reduced acceptor + Oxygen <=> 2-Polyprenyl-3-methyl-5-hydroxy-6-methoxy-1,4-benzoquinone + Acceptor + H2O (R08775, EC 1.14.13.-). Catalysed by 3-demethoxyubiquinol 3-hydroxylase: ubiF.
  Menaquinone => Menaquinol. Menaquinone + H+ + NADH <=> Menaquinol + NAD+ (R02964, EC 1.6.5.2). Catalysed by NAD(P)H dehydrogenase (quinone): FCN45_02810, FCN45_20425; NAD(P)H dehydrogenase (quinone): wrbA; NAD(P)H dehydrogenase (quinone): FCN45_15820.
  2-Polyprenyl-6-methoxyphenol + Oxygen <=> 2-Polyprenyl-6-methoxy-1,4-benzoquinone + H2O (R08773, EC 1.14.13.-). Catalysed by 2-octaprenyl-6-methoxyphenol hydroxylase: ubiH.
  2-Polyprenyl-6-methoxy-1,4-benzoquinone + S-Adenosyl-L-methionine <=> 2-Polyprenyl-3-methyl-6-methoxy-1,4-benzoquinone + S-Adenosyl-L-homocysteine (R08774). Catalysed by demethylmenaquinone methyltransferase / 2-methoxy-6-polyprenyl-1,4-benzoquinol methylase: ubiE.

## Other genes on the map
  FCN45_02590: SCP2 domain-containing protein [K24843]

## Modules complete in this genome
  Ubiquinone biosynthesis, prokaryotes, chorismate (+ polyprenyl-PP) => ubiquinol (M00117)
  Ubiquinone biosynthesis, O2-independent, prokaryotes, chorismate (+ polyprenyl-PP) => ubiquinol (M00989)
